Lactobacillus kunkeei strain MP2 (Tjmoutinho/Lactobacillus): genome-scale metabolic model of Apilactobacillus kunkeei
File 148814.16.xml in the GitHub repository Tjmoutinho/Lactobacillus.

The model has 852 reactions, 957 metabolites and 385 genes. Metabolites by compartment: cytosol 878, extracellular 79.
The model file names no subsystems; reactions are grouped by the subsystem or pathway that their identifiers have in BiGG, VMH, KEGG or MetaCyc, so a group may be only a fragment of its pathway.

Subsystems (reactions, genes):
- Reactions with no subsystem: 247, 168
- Exchange and demand reactions: 80, 0
- Transport: 78, 47
- Purine metabolism: 41, 33
- Pyrimidine metabolism: 36, 37
- Porphyrin and chlorophyll metabolism: 25, 4
- Fatty acid biosynthesis: 18, 4
- Glycolysis / Gluconeogenesis: 15, 18
- Glycine, serine and threonine metabolism: 14, 17
- Arginine and proline metabolism: 12, 7
- Cysteine and methionine metabolism: 12, 10
- Pentose phosphate pathway: 12, 12
- Pantothenate and CoA biosynthesis: 11, 6
- One carbon pool by folate: 11, 7
- Alanine, aspartate and glutamate metabolism: 10, 10
- Amino sugar and nucleotide sugar metabolism: 10, 9
- Glycerophospholipid metabolism: 9, 7
- Terpenoid backbone biosynthesis: 9, 9
- Folate biosynthesis: 8, 3
- Nicotinate and nicotinamide metabolism: 8, 7
- Peptidoglycan biosynthesis: 7, 4
- Lysine biosynthesis: 7, 4
- Pyruvate metabolism: 7, 7
- Naphthalene degradation: 7, 4
- Ubiquinone and other terpenoid-quinone biosynthesis: 7, 2
- Propanoate metabolism: 6, 6
- Vitamin B6 metabolism: 6, 3
- Thiamine metabolism: 6, 5
- Fatty acid elongation: 6, 1
- Anthocyanin biosynthesis: 6, 1
- Galactose metabolism: 5, 3
- Atrazine degradation: 4, 2
- Retinol metabolism: 4, 4
- Glyoxylate and dicarboxylate metabolism: 4, 3
- Pentose and glucuronate interconversions: 4, 5
- Glutathione metabolism: 4, 3
- Geraniol degradation: 3, 1
- Butanoate metabolism: 3, 2
- Streptomycin biosynthesis: 3, 4
- Drug metabolism - cytochrome P450: 3, 3
- Histidine metabolism: 3, 3
- Fructose and mannose metabolism: 3, 3
- D-Glutamine and D-glutamate metabolism: 3, 3
- Limonene and pinene degradation: 2, 1
- Taurine and hypotaurine metabolism: 2, 2
- Inositol phosphate metabolism: 2, 1
- Fatty Acid Degradation: 2, 4
- Steroid biosynthesis: 2, 1
- Riboflavin metabolism: 2, 1
- Arachidonic acid metabolism: 2, 1
- Ether lipid metabolism: 2, 1
- superpathway of chorismate metabolism: 2, 1
- Polycyclic aromatic hydrocarbon degradation: 2, 1
- Chloroalkane and chloroalkene degradation: 2, 3
- Tryptophan metabolism: 2, 1
- D-Alanine metabolism: 2, 2
- Carotenoid biosynthesis: 2, 2
- Valine, leucine and isoleucine degradation: 2, 1
- Glycerolipid metabolism: 2, 4
- Drug metabolism - other enzymes: 2, 2
- Methane metabolism: 1, 2
- (aminomethyl)phosphonate degradation: 1, 1
- Phosphonate and phosphinate metabolism: 1, 1
- pyruvate fermentation to opines: 1, 1
- Phenylalanine metabolism: 1, 1
- poly(ribitol phosphate) wall teichoic acid biosynthesis I (B. subtilis): 1, 1
- Sphingolipid metabolism: 1, 1
- fructan biosynthesis: 1, 1
- glycerol degradation I: 1, 1
- citrate lyase activation: 1, 2
- Clavulanic acid biosynthesis: 1, 3
- Synthesis and degradation of ketone bodies: 1, 1
- succinoglycan biosynthesis: 1, 1
- Lysine degradation: 1, 0
- Flavone and flavonol biosynthesis: 1, 1
- Starch and sucrose metabolism: 1, 1
- rubber biosynthesis: 1, 1
- beta-Alanine metabolism: 1, 1
- Nitrogen metabolism: 1, 1
- sophoraflavanone G biosynthesis: 1, 1
- heterolactic fermentation: 1, 1
- ATP biosynthesis: 1, 10
- Carbon fixation in photosynthetic organisms: 1, 1
- Citrate cycle (TCA cycle): 1, 1
- Lipopolysaccharide biosynthesis: 1, 1
- superpathway of methylglyoxal degradation: 1, 2
- Cyanoamino acid metabolism: 1, 1
- Metabolism of xenobiotics by cytochrome P450: 1, 3
- Ascorbate and aldarate metabolism: 1, 1
- Glycosphingolipid biosynthesis - ganglio series: 1, 1
- Benzoate degradation: 1, 1
- L-methionine salvage from L-homocysteine: 1, 1
- L-lysine biosynthesis V: 1, 1
- C5-Branched dibasic acid metabolism: 1, 1
- Tyrosine metabolism: 1, 3
- sedoheptulose bisphosphate bypass: 1, 2
- pentose phosphate pathway (oxidative branch) I: 1, 1
- enterobacterial common antigen biosynthesis: 1, 0
- L-leucine degradation I: 1, 0
- Valine, leucine and isoleucine biosynthesis: 1, 0
- L-isoleucine degradation I: 1, 0

Biomass reaction GramPositiveBiomass auto biomass: 41.2914 ATP + 0.00793966 NAD + 0.00793966 NADP + 0.00793966 CoA + 0.00793966 FAD + 0.00793966 Pyridoxal phosphate + 0.00793966 S-Adenosyl-L-methionine + 0.261005 L-Glutamate + 0.00793966 Heme + 0.00793966 Mn2+ + 0.409331 Glycine + 0.00793966 Zn2+ + 0.267561 L-Alanine + 0.0424026 GTP + 0.323695 L-Lysine + 0.148326 L-Aspartate + 0.00793966 GSH + 0.00793966 Sulfate + 0.193398 L-Arginine + 0.0261242 CTP + 0.261005 L-Glutamine + 0.216753 L-Serine + 0.00793966 TPP + 0.00793966 Cu2+ + 0.113498 L-Methionine + 0.0282247 UTP + 0.00793966 Ca2+ + 0.0544956 L-Tryptophan + 0.176189 L-Phenylalanine + 41.257 H+ + 0.11104 L-Tyrosine + 0.056954 L-Cysteine + 0.00793966 Tetrahydrofolate + 0.00793966 Cl- + 0.34746 L-Leucine + 0.0169702 dATP + 0.00793966 Putrescine + 0.0819482 L-Histidine + 0.161028 L-Proline + 0.148326 L-Asparagine + 0.00793966 Co2+ + 0.307716 L-Valine + 0.186842 L-Threonine + 0.00793966 Calomide + 0.00793966 10-Formyltetrahydrofolate + 0.00793966 K+ + 0.00793966 Riboflavin + 0.00990688 dGTP + 0.00793966 Mg + 0.00793966 Spermidine + 0.270429 L-Isoleucine + 0.00793966 5-Methyltetrahydrofolate + 0.00990688 dCTP + 0.0169702 TTP + 0.00793966 Siroheme + 0.00180606 Bactoprenyl diphosphate + 0.00793966 Fe2+ + 0.00793966 fe3 + 0.00180606 tcam + 0.00793966 ACP + 0.00793966 2-Demethylmenaquinone 8 + 0.00793966 Menaquinone 8 + 0.00858713 phosphatidylethanolamine dioctadecanoyl + 0.00858713 Phosphatidylglycerol dioctadecanoyl + 0.00793966 Ubiquinone-8 + 0.00180606 Peptidoglycan polymer (n subunits) + 0.00180606 glycerol teichoic acid (n=45), linked, unsubstituted + 0.00180606 glycerol teichoic acid (n=45), linked, D-ala substituted + 0.00180606 glycerol teichoic acid (n=45), linked, glucose substituted + 0.00858713 Diisoheptadecanoylphosphatidylethanolamine + 0.00858713 Dianteisoheptadecanoylphosphatidylethanolamine + 0.00858713 Diisoheptadecanoylphosphatidylglycerol + 0.00858713 Dianteisoheptadecanoylphosphatidylglycerol + 0.00180606 Stearoyllipoteichoic acid (n=24), linked, unsubstituted + 0.00180606 Isoheptadecanoyllipoteichoic acid (n=24), linked, unsubstituted + 0.00180606 Anteisoheptadecanoyllipoteichoic acid (n=24), linked, unsubstituted + 0.00180606 Stearoyllipoteichoic acid (n=24), linked, glucose substituted + 0.00180606 Isoheptadecanoyllipoteichoic acid (n=24), linked, glucose substituted + 0.00180606 Anteisoheptadecanoyllipoteichoic acid (n=24), linked, glucose substituted + 0.00180606 Stearoyllipoteichoic acid (n=24), linked, N-acetyl-D-glucosamine + 0.00180606 Isoheptadecanoyllipoteichoic acid (n=24), linked, N-acetyl-D-glucosamine + 0.00180606 Anteisoheptadecanoyllipoteichoic acid (n=24), linked, N-acetyl-D-glucosamine + 0.00180606 Stearoyllipoteichoic acid (n=24), linked, D-alanine substituted + 0.00180606 Isoheptadecanoyllipoteichoic acid (n=24), linked, D-alanine substituted + 0.00180606 Anteisoheptadecanoyllipoteichoic acid (n=24), linked, D-alanine substituted + 0.00858713 Stearoylcardiolipin (B. subtilis) + 0.00858713 Isoheptadecanoylcardiolipin (B. subtilis) + 0.00858713 Anteisoheptadecanoylcardiolipin (B. subtilis) + Protein biosynthesis + DNA replication + RNA transcription => 45.354 H2O + 41.257 ADP + 41.2491 Phosphate + 0.1849 PPi + 0.00793966 Dimethylbenzimidazole + 0.00793966 Cobinamide + Biomass + 0.00793966 apo-ACP + 0.00722423 Peptidoglycan polymer (n-1 subunits)